Glutathione metabolism in an organism or community that the file does not name
Subsystem of model_aferrooxidans_new (ruirnunes/MicrobialCommunity), a genome-scale metabolic model of an organism or community that the file does not name. It holds 6 reactions and 6 genes.

1. beta-D-Glucose 6-phosphate + NADP+ <=> D-Glucono-1,5-lactone 6-phosphate + NADPH + H+ (R02736__in), EC 1.1.1.49, 1.1.1.363
   beta-D-Glucose 6-phosphate + NADP+ ⇌ D-Glucono-1,5-lactone 6-phosphate + H+ + NADPH  (inside)
   Genes: ACU53463 or ACU54444

2. 6-Phospho-D-gluconate + NADP+ <=> D-Ribulose 5-phosphate + CO2 + NADPH + H+ (R01528__in), EC 1.1.1.44, 1.1.1.351
   NADP+ + 6-Phospho-D-gluconate ⇌ H+ + NADPH + D-Ribulose 5-phosphate + CO2  (inside)
   Genes: ACU54026

3. Trypanothione + Dehydroascorbate <=> Trypanothione disulfide + Ascorbate (R08358__in)
   Trypanothione + Dehydroascorbate ⇌ Trypanothione disulfide + Ascorbate  (inside)

4. Trypanothione + Tryparedoxin disulfide <=> Trypanothione disulfide + Tryparedoxin (R08361__in)
   Trypanothione + Tryparedoxin disulfide ⇌ Trypanothione disulfide + Tryparedoxin  (inside)

5. Lipid hydroperoxide + 2 Glutathione <=> Lipid + Glutathione disulfide + 2 H2O (R03167__in), EC 1.11.1.12
   2 Glutathione + Lipid hydroperoxide ⇌ 2 H2O + Glutathione disulfide + Lipid  (inside)
   Genes: ACU54133

6. Cys-Gly + H2O <=> L-Cysteine + Glycine (R00899__in), EC 3.4.11.2, 3.4.11.1, 3.4.11.23
   H2O + Cys-Gly ⇌ Glycine + L-Cysteine  (inside)
   Genes: ACU53674 or ACU53460